A KEGG organism pathway
Organism: Agrococcus sp. SL85 (Prokaryotes > Bacteria > Actinomycetota > Agrococcus)
Projected from a reference pathway through KEGG orthologs, so not all of it need apply to this organism.
Only part of this genome's gene assignments is listed here.

[Reaction sequence 1 (genes listed for only part of it)]
1) 5-Phospho-alpha-D-ribose 1-diphosphate + L-Glutamine <=> 5-Phosphoribosylamine. 5-Phosphoribosylamine + Diphosphate + L-Glutamate <=> L-Glutamine + 5-Phospho-alpha-D-ribose 1-diphosphate + H2O (R01072, EC 2.4.2.14). Catalysed by amidophosphoribosyltransferase: purF (OVA14_05975).
2) 5-Phosphoribosylamine <=> 5'-Phosphoribosylglycinamide. Reaction R04144.
3) 5'-Phosphoribosylglycinamide <=> 5'-Phosphoribosyl-N-formylglycinamide. Reaction R04325 or R06974.
4) 5'-Phosphoribosyl-N-formylglycinamide <=> 2-(Formamido)-N1-(5'-phosphoribosyl)acetamidine. ATP + 5'-Phosphoribosyl-N-formylglycinamide + L-Glutamine + H2O <=> ADP + Orthophosphate + 2-(Formamido)-N1-(5'-phosphoribosyl)acetamidine + L-Glutamate (R04463, EC 6.3.5.3). Catalysed by phosphoribosylformylglycinamidine synthase subunit PurS: purS (OVA14_05910); phosphoribosylformylglycinamidine synthase subunit PurQ / glutaminase: purQ (OVA14_05905); phosphoribosylformylglycinamidine synthase subunit PurL: purL (OVA14_05890).
5) 2-(Formamido)-N1-(5'-phosphoribosyl)acetamidine <=> Aminoimidazole ribotide. ATP + 2-(Formamido)-N1-(5'-phosphoribosyl)acetamidine <=> ADP + Orthophosphate + Aminoimidazole ribotide (R04208, EC 6.3.3.1). Catalysed by phosphoribosylformylglycinamidine cyclo-ligase: purM (OVA14_05995).
6) Aminoimidazole ribotide <=> 5-Carboxyamino-1-(5-phospho-D-ribosyl)imidazole. Reaction R07404.
7) 5-Carboxyamino-1-(5-phospho-D-ribosyl)imidazole <=> 1-(5-Phospho-D-ribosyl)-5-amino-4-imidazolecarboxylate. Reaction R07405.
8) 1-(5-Phospho-D-ribosyl)-5-amino-4-imidazolecarboxylate <=> 1-(5'-Phosphoribosyl)-5-amino-4-(N-succinocarboxamide)-imidazole. Reaction R04591.
9) 1-(5'-Phosphoribosyl)-5-amino-4-(N-succinocarboxamide)-imidazole <=> 1-(5'-Phosphoribosyl)-5-amino-4-imidazolecarboxamide. 1-(5'-Phosphoribosyl)-5-amino-4-(N-succinocarboxamide)-imidazole <=> Fumarate + 1-(5'-Phosphoribosyl)-5-amino-4-imidazolecarboxamide (R04559, EC 4.3.2.2). Catalysed by adenylosuccinate lyase: purB (OVA14_04185).
10) 1-(5'-Phosphoribosyl)-5-amino-4-imidazolecarboxamide <=> 1-(5'-Phosphoribosyl)-5-formamido-4-imidazolecarboxamide. 10-Formyltetrahydrofolate + 1-(5'-Phosphoribosyl)-5-amino-4-imidazolecarboxamide <=> Tetrahydrofolate + 1-(5'-Phosphoribosyl)-5-formamido-4-imidazolecarboxamide (R04560, EC 2.1.2.3). Catalysed by phosphoribosylaminoimidazolecarboxamide formyltransferase / IMP cyclohydrolase: purH (OVA14_02080).
11) 1-(5'-Phosphoribosyl)-5-formamido-4-imidazolecarboxamide <=> IMP. IMP + H2O <=> 1-(5'-Phosphoribosyl)-5-formamido-4-imidazolecarboxamide (R01127, EC 3.5.4.10). Catalysed by phosphoribosylaminoimidazolecarboxamide formyltransferase / IMP cyclohydrolase: purH.

[Reaction sequence 2 (genes listed for only part of it)]
1) D-Glyceraldehyde 3-phosphate + Pyruvate <=> 1-Deoxy-D-xylulose 5-phosphate. Reaction R05636.
2) 1-Deoxy-D-xylulose 5-phosphate <=> 2-C-Methyl-D-erythritol 4-phosphate. 2-C-Methyl-D-erythritol 4-phosphate + NADP+ <=> 1-Deoxy-D-xylulose 5-phosphate + NADPH + H+ (R05688, EC 1.1.1.267). Catalysed by 1-deoxy-D-xylulose-5-phosphate reductoisomerase: dxr (OVA14_00465).
3) 2-C-Methyl-D-erythritol 4-phosphate <=> 4-(Cytidine 5'-diphospho)-2-C-methyl-D-erythritol. 2-C-Methyl-D-erythritol 4-phosphate + CTP <=> 4-(Cytidine 5'-diphospho)-2-C-methyl-D-erythritol + Diphosphate (R05633, EC 2.7.7.60). Catalysed by 2-C-methyl-D-erythritol 4-phosphate cytidylyltransferase / 2-C-methyl-D-erythritol 2,4-cyclodiphosphate synthase: ispD (OVA14_01825).
4) 4-(Cytidine 5'-diphospho)-2-C-methyl-D-erythritol <=> 2-Phospho-4-(cytidine 5'-diphospho)-2-C-methyl-D-erythritol. Reaction R05634.
5) 2-Phospho-4-(cytidine 5'-diphospho)-2-C-methyl-D-erythritol <=> 2-C-Methyl-D-erythritol 2,4-cyclodiphosphate. 2-Phospho-4-(cytidine 5'-diphospho)-2-C-methyl-D-erythritol <=> 2-C-Methyl-D-erythritol 2,4-cyclodiphosphate + CMP (R05637, EC 4.6.1.12). Catalysed by 2-C-methyl-D-erythritol 4-phosphate cytidylyltransferase / 2-C-methyl-D-erythritol 2,4-cyclodiphosphate synthase: ispD.
6) 2-C-Methyl-D-erythritol 2,4-cyclodiphosphate <=> 1-Hydroxy-2-methyl-2-butenyl 4-diphosphate. 2-C-Methyl-D-erythritol 2,4-cyclodiphosphate + 2 Reduced ferredoxin <=> 1-Hydroxy-2-methyl-2-butenyl 4-diphosphate + H2O + 2 Oxidized ferredoxin (R08689, EC 1.17.7.1). Catalysed by (E)-4-hydroxy-3-methylbut-2-enyl-diphosphate synthase: ispG (OVA14_00445). Alternatively: 1-Hydroxy-2-methyl-2-butenyl 4-diphosphate + H2O + Oxidized flavodoxin <=> 2-C-Methyl-D-erythritol 2,4-cyclodiphosphate + Reduced flavodoxin (R10859, EC 1.17.7.3). Catalysed by (E)-4-hydroxy-3-methylbut-2-enyl-diphosphate synthase: ispG.
7) 1-Hydroxy-2-methyl-2-butenyl 4-diphosphate <=> Isopentenyl diphosphate. Reaction R05884.
8) Isopentenyl diphosphate <=> Dimethylallyl diphosphate. Reaction R01123.

[Reaction sequence 3 (genes listed for only part of it)]
1) Ammonia <=> L-Glutamine. Reaction R00253.
2) L-Glutamine <=> Carbamoyl phosphate. 2 ATP + L-Glutamine + HCO3- + H2O <=> 2 ADP + Orthophosphate + L-Glutamate + Carbamoyl phosphate (R00575, EC 6.3.5.5). Catalysed by carbamoyl-phosphate synthase large subunit: carB (OVA14_11115); carbamoyl-phosphate synthase small subunit: carA (OVA14_11110).
3) Carbamoyl phosphate <=> L-Citrulline. Carbamoyl phosphate + L-Ornithine <=> Orthophosphate + L-Citrulline (R01398, EC 2.1.3.3). Catalysed by ornithine carbamoyltransferase: argF (OVA14_00025).
4) L-Citrulline <=> N-(L-Arginino)succinate. ATP + L-Citrulline + L-Aspartate <=> AMP + Diphosphate + N-(L-Arginino)succinate (R01954, EC 6.3.4.5). Catalysed by argininosuccinate synthase: argG (OVA14_05815).
5) N-(L-Arginino)succinate <=> L-Arginine. N-(L-Arginino)succinate <=> Fumarate + L-Arginine (R01086, EC 4.3.2.1). Catalysed by argininosuccinate lyase: argH (OVA14_00020).
6) L-Arginine <=> CO2 + Ammonia. Reaction R13308.

[Reaction sequence 4]
1) L-Serine <=> O-Acetyl-L-serine. L-Serine + Acetyl-CoA <=> O-Acetyl-L-serine + CoA (R00586, EC 2.3.1.30). Catalysed by serine O-acetyltransferase: cysE (OVA14_00665).
2) O-Acetyl-L-serine + Hydrogen sulfide <=> L-Cysteine. O-Acetyl-L-serine + Hydrogen sulfide <=> L-Cysteine + Acetate (R00897, EC 2.5.1.47). Catalysed by cysteine synthase: cysK (OVA14_00660).

[Reaction sequence 5 (genes listed for only part of it)]
1) IMP <=> N6-(1,2-Dicarboxyethyl)-AMP. Reaction R01135.
2) N6-(1,2-Dicarboxyethyl)-AMP <=> AMP. N6-(1,2-Dicarboxyethyl)-AMP <=> Fumarate + AMP (R01083, EC 4.3.2.2). Catalysed by adenylosuccinate lyase: purB.
3) AMP => ADP. Reaction R00127 or R00333.
4) ADP <=> ATP. ATP + NDP <=> ADP + Nucleoside triphosphate (R00331, EC 2.7.4.6). Catalysed by nucleoside-diphosphate kinase: ndk (OVA14_12525).

[Reaction sequence 6 (genes listed for only part of it)]
1) ADP <=> dADP. Reaction R02017.
2) dADP <=> dATP. ATP + dADP <=> ADP + dATP (R01137, EC 2.7.4.6). Catalysed by nucleoside-diphosphate kinase: ndk.
3) New starting compound: GDP <=> dGDP. Reaction R02019.
4) dGDP <=> dGTP. ATP + dGDP <=> ADP + dGTP (R01857, EC 2.7.4.6). Catalysed by nucleoside-diphosphate kinase: ndk.
5) New starting compound: CDP <=> dCDP. Reaction R02024.
6) dCDP <=> dCTP. ATP + dCDP <=> ADP + dCTP (R02326, EC 2.7.4.6). Catalysed by nucleoside-diphosphate kinase: ndk.
7) New starting compound: UDP <=> dUDP. Reaction R02018.
8) dUDP <=> dUTP. ATP + dUDP <=> ADP + dUTP (R02331, EC 2.7.4.6). Catalysed by nucleoside-diphosphate kinase: ndk.

[Reaction sequence 7 (genes listed for only part of it)]
1) UDP <=> dUDP. Reaction R02018.
2) dUDP <=> dUTP. Reaction R02331 (ndk), as in step 8 of reaction sequence 6.
3) dUTP <=> dUMP. dUTP + H2O <=> dUMP + Diphosphate (R02100, EC 3.6.1.23). Catalysed by dUTP diphosphatase: dut (OVA14_10760).
4) dUMP <=> dTMP. Reaction R02101 or R06613.
5) dTMP <=> dTDP. ATP + dTMP <=> ADP + dTDP (R02094, EC 2.7.4.9). Catalysed by dTMP kinase: tmk (OVA14_07020).
6) dTDP <=> dTTP. ATP + dTDP <=> ADP + dTTP (R02093, EC 2.7.4.6). Catalysed by nucleoside-diphosphate kinase: ndk.

[Reaction sequence 8 (genes listed for only part of it)]
1) UMP <=> UDP. ATP + UMP <=> ADP + UDP (R00158, EC 2.7.4.22). Catalysed by uridylate kinase: pyrH (OVA14_09845).
2) UDP <=> UTP. ATP + UDP <=> ADP + UTP (R00156, EC 2.7.4.6). Catalysed by nucleoside-diphosphate kinase: ndk.
3) UTP <=> CTP. Reaction R00571 or R00573.
4) CTP <=> CDP. ATP + CDP <=> ADP + CTP (R00570, EC 2.7.4.6). Catalysed by nucleoside-diphosphate kinase: ndk.

[Reaction sequence 9 (genes listed for only part of it)]
1) beta-D-Glucose 6-phosphate <=> D-Glucono-1,5-lactone 6-phosphate. Reaction R02736 or R10907.
2) D-Glucono-1,5-lactone 6-phosphate <=> 6-Phospho-D-gluconate. D-Glucono-1,5-lactone 6-phosphate + H2O <=> 6-Phospho-D-gluconate (R02035, EC 3.1.1.31). Catalysed by 6-phosphogluconolactonase: pgl (OVA14_11410).
3) 6-Phospho-D-gluconate <=> D-Ribulose 5-phosphate. 6-Phospho-D-gluconate + NADP+ <=> D-Ribulose 5-phosphate + CO2 + NADPH + H+ (R01528, EC 1.1.1.44). Catalysed by 6-phosphogluconate dehydrogenase: gnd (OVA14_04390), gndA (OVA14_07885). Alternatively: 6-Phospho-D-gluconate + NAD+ <=> D-Ribulose 5-phosphate + CO2 + NADH + H+ (R10221, EC 1.1.1.343). Catalysed by 6-phosphogluconate dehydrogenase: gnd, gndA.

[Reaction sequence 10 (genes listed for only part of it)]
1) Glycine + Lipoylprotein <=> [Protein]-S8-aminomethyldihydrolipoyllysine + CO2. Reaction R03425.
2) [Protein]-S8-aminomethyldihydrolipoyllysine + Tetrahydrofolate <=> Dihydrolipoylprotein + 5,10-Methylenetetrahydrofolate + Ammonia (R04125, EC 2.1.2.10). Catalysed by glycine cleavage system T protein (aminomethyltransferase): gcvT (OVA14_08885).
3) Dihydrolipoylprotein <=> Lipoylprotein. Dihydrolipoylprotein + NAD+ <=> Lipoylprotein + NADH + H+ (R03815, EC 1.8.1.4). Catalysed by dihydrolipoyl dehydrogenase: lpdA (OVA14_10660).
4) From the substrate of step 2: Glycine + Tetrahydrofolate <=> Ammonia + 5,10-Methylenetetrahydrofolate. Glycine + Tetrahydrofolate + NAD+ <=> 5,10-Methylenetetrahydrofolate + Ammonia + CO2 + NADH + H+ (R01221, EC 1.4.1.27). Catalysed by dihydrolipoyl dehydrogenase: lpdA; glycine cleavage system T protein (aminomethyltransferase): gcvT.

[Reaction sequence 11 (genes listed for only part of it)]
1) D-Glucose 1-phosphate <=> ADP-glucose. ATP + D-Glucose 1-phosphate <=> Diphosphate + ADP-glucose (R00948, EC 2.7.7.27). Catalysed by glucose-1-phosphate adenylyltransferase: glgC (OVA14_11565).
2) ADP-glucose <=> Amylose. Reaction R02421.
3) Amylose <=> Starch. Reaction R02110.
4) Starch <=> Maltodextrin. Reaction R11261.
5) Maltodextrin <=> 1-alpha-D-[(1->4)-alpha-D-Glucosyl](n-1)-alpha-D-glucopyranoside (R01824, EC 5.4.99.15). Catalysed by (1->4)-alpha-D-glucan 1-alpha-D-glucosylmutase: treY (OVA14_03190).
6) 1-alpha-D-[(1->4)-alpha-D-Glucosyl](n-1)-alpha-D-glucopyranoside <=> alpha,alpha-Trehalose. 1-alpha-D-[(1->4)-alpha-D-Glucosyl](n-1)-alpha-D-glucopyranoside + H2O <=> alpha,alpha-Trehalose + Maltodextrin (R11256, EC 3.2.1.141). Catalysed by maltooligosyltrehalose trehalohydrolase: treZ (OVA14_03180).

[Reaction sequence 12 (genes listed for only part of it)]
1) 3-Phospho-D-glycerate <=> 3-Phosphonooxypyruvate. Reaction R01513.
2) 3-Phosphonooxypyruvate <=> O-Phospho-L-serine. O-Phospho-L-serine + 2-Oxoglutarate <=> 3-Phosphonooxypyruvate + L-Glutamate (R04173, EC 2.6.1.52). Catalysed by phosphoserine aminotransferase: serC (OVA14_01705).
3) O-Phospho-L-serine <=> L-Serine. O-Phospho-L-serine + H2O <=> L-Serine + Orthophosphate (R00582, EC 3.1.3.3). Catalysed by phosphoserine phosphatase: serB (OVA14_11560).

[Reaction sequence 13 (genes listed for only part of it)]
1) D-Galactose <=> alpha-D-Galactose. Reaction R10619.
2) alpha-D-Galactose <=> alpha-D-Galactose 1-phosphate. ATP + alpha-D-Galactose <=> ADP + alpha-D-Galactose 1-phosphate (R01092, EC 2.7.1.6). Catalysed by galactokinase: galK (OVA14_06755).
3) alpha-D-Galactose 1-phosphate + UDP-glucose <=> UDP-alpha-D-galactose + D-Glucose 1-phosphate. Reaction R00955.
4) UDP-alpha-D-galactose <=> UDP-glucose. UDP-glucose <=> UDP-alpha-D-galactose (R00291, EC 5.1.3.2). Catalysed by UDP-glucose 4-epimerase: galE (OVA14_01605).

[Further reactions]
* Succinate <=> Succinyl-CoA. ATP + Succinate + CoA <=> ADP + Orthophosphate + Succinyl-CoA (R00405, EC 6.2.1.5). Catalysed by succinyl-CoA synthetase alpha subunit: sucD (OVA14_02110); succinyl-CoA synthetase beta subunit: sucC (OVA14_02115).
* 2-Oxoglutarate <=> L-Glutamate. L-Glutamate + NADP+ + H2O <=> 2-Oxoglutarate + Ammonia + NADPH + H+ (R00248, EC 1.4.1.13). Catalysed by glutamate synthase (NADPH) large chain: gltB (OVA14_11220).
* 3-Phospho-D-glyceroyl phosphate <=> D-Glyceraldehyde 3-phosphate. D-Glyceraldehyde 3-phosphate + Orthophosphate + NAD+ <=> 3-Phospho-D-glyceroyl phosphate + NADH + H+ (R01061, EC 1.2.1.12). Catalysed by glyceraldehyde 3-phosphate dehydrogenase (phosphorylating): OVA14_13255.
* D-Glyceraldehyde 3-phosphate <=> Glycerone phosphate (R01015, EC 5.3.1.1). Catalysed by triosephosphate isomerase (TIM): tpiA (OVA14_11395).
* D-Fructose 1,6-bisphosphate <=> D-Fructose 6-phosphate. D-Fructose 1,6-bisphosphate + H2O <=> D-Fructose 6-phosphate + Orthophosphate (R00762, EC 3.1.3.11). Catalysed by fructose-1,6-bisphosphatase II: glpX (OVA14_01115).
* 6-(Hydroxymethyl)-7,8-dihydropterin <=> 6-Hydroxymethyl-7,8-dihydropterin diphosphate. ATP + 6-(Hydroxymethyl)-7,8-dihydropterin <=> AMP + 6-Hydroxymethyl-7,8-dihydropterin diphosphate (R03503, EC 2.7.6.3). Catalysed by 2-amino-4-hydroxy-6-hydroxymethyldihydropteridine diphosphokinase: folK (OVA14_03005).
* 6-(Hydroxymethyl)-7,8-dihydropterin <=> Dihydropteroate. 6-(Hydroxymethyl)-7,8-dihydropterin + 4-Aminobenzoate <=> Dihydropteroate + H2O (R03066, EC 2.5.1.15). Catalysed by dihydropteroate synthase: folP (OVA14_03010).
* 6-Hydroxymethyl-7,8-dihydropterin diphosphate <=> Dihydropteroate. 6-Hydroxymethyl-7,8-dihydropterin diphosphate + 4-Aminobenzoate <=> Diphosphate + Dihydropteroate (R03067, EC 2.5.1.15). Catalysed by dihydropteroate synthase: folP.
* L-Methionine <=> S-Adenosyl-L-methionine. Orthophosphate + Diphosphate + S-Adenosyl-L-methionine <=> ATP + L-Methionine + H2O (R00177, EC 2.5.1.6). Catalysed by S-adenosylmethionine synthetase: metK (OVA14_11140).
* Pyruvate <=> (S)-2-Acetolactate. (S)-2-Acetolactate + CO2 <=> 2 Pyruvate (R00226, EC 2.2.1.6). Catalysed by acetolactate synthase I/III small subunit: ilvN (OVA14_08225).
* 2-Oxobutanoate <=> (S)-2-Aceto-2-hydroxybutanoate. Pyruvate + 2-Oxobutanoate <=> (S)-2-Aceto-2-hydroxybutanoate + CO2 (R08648, EC 2.2.1.6). Catalysed by acetolactate synthase I/III small subunit: ilvN.
* Phosphoenolpyruvate <=> Pyruvate. ATP + Pyruvate <=> ADP + Phosphoenolpyruvate (R00200, EC 2.7.1.40). Catalysed by pyruvate kinase: pyk (OVA14_11230).
* L-Histidinol <=> L-Histidinal. L-Histidinol + NAD+ <=> L-Histidinal + NADH + H+ (R03012, EC 1.1.1.23). Catalysed by histidinol dehydrogenase: hisD (OVA14_12850).
* L-Histidinal <=> L-Histidine. L-Histidinal + H2O + NAD+ <=> L-Histidine + NADH + H+ (R01163, EC 1.1.1.23). Catalysed by histidinol dehydrogenase: hisD.
* L-Glutamate <=> L-Glutamyl-tRNA(Glu). tRNA(Glu) + L-Glutamate + ATP <=> L-Glutamyl-tRNA(Glu) + Diphosphate + AMP (R05578, EC 6.1.1.17). Catalysed by glutamyl-tRNA synthetase: gltX (OVA14_08325).
* 5-Aminolevulinate <=> Porphobilinogen. 2 5-Aminolevulinate <=> Porphobilinogen + 2 H2O (R00036, EC 4.2.1.24). Catalysed by porphobilinogen synthase: hemB (OVA14_04895).
* GTP <=> 2,5-Diamino-6-(5-phospho-D-ribosylamino)pyrimidin-4(3H)-one. GTP + 4 H2O <=> Formate + 2,5-Diamino-6-(5-phospho-D-ribosylamino)pyrimidin-4(3H)-one + 2 Orthophosphate (R00425, EC 3.5.4.25). Catalysed by 3,4-dihydroxy 2-butanone 4-phosphate synthase / GTP cyclohydrolase II: ribB (OVA14_07390).
* D-Ribulose 5-phosphate <=> L-3,4-Dihydroxybutan-2-one 4-phosphate. D-Ribulose 5-phosphate <=> L-3,4-Dihydroxybutan-2-one 4-phosphate + Formate (R07281, EC 4.1.99.12). Catalysed by 3,4-dihydroxy 2-butanone 4-phosphate synthase / GTP cyclohydrolase II: ribB.
* 5-Amino-6-(1-D-ribitylamino)uracil + L-3,4-Dihydroxybutan-2-one 4-phosphate <=> 6,7-Dimethyl-8-(D-ribityl)lumazine. 5-Amino-6-(1-D-ribitylamino)uracil + L-3,4-Dihydroxybutan-2-one 4-phosphate <=> 6,7-Dimethyl-8-(D-ribityl)lumazine + 2 H2O + Orthophosphate (R04457, EC 2.5.1.78). Catalysed by 6,7-dimethyl-8-ribityllumazine synthase: ribH (OVA14_07385).
* Thiamin monophosphate <=> Thiamin diphosphate. ATP + Thiamin monophosphate <=> ADP + Thiamin diphosphate (R00617, EC 2.7.4.16). Catalysed by thiamine-monophosphate kinase: thiL (OVA14_01000).
* (2S,4S)-4-Hydroxy-2,3,4,5-tetrahydrodipicolinate <=> 2,3,4,5-Tetrahydrodipicolinate. 2,3,4,5-Tetrahydrodipicolinate + NAD+ + H2O <=> (2S,4S)-4-Hydroxy-2,3,4,5-tetrahydrodipicolinate + NADH + H+ (R04198, EC 1.17.1.8). Catalysed by 4-hydroxy-tetrahydrodipicolinate reductase: dapB (OVA14_00245).
* (2S,4S)-4-Hydroxy-2,3,4,5-tetrahydrodipicolinate <=> 2,3,4,5-Tetrahydrodipicolinate. 2,3,4,5-Tetrahydrodipicolinate + NADP+ + H2O <=> (2S,4S)-4-Hydroxy-2,3,4,5-tetrahydrodipicolinate + NADPH + H+ (R04199, EC 1.17.1.8). Catalysed by 4-hydroxy-tetrahydrodipicolinate reductase: dapB.
* LL-2,6-Diaminoheptanedioate <=> meso-2,6-Diaminoheptanedioate (R02735, EC 5.1.1.7). Catalysed by diaminopimelate epimerase: dapF (OVA14_00155).
* N-Succinyl-2-L-amino-6-oxoheptanedioate <=> N-Succinyl-LL-2,6-diaminoheptanedioate. N-Succinyl-LL-2,6-diaminoheptanedioate + 2-Oxoglutarate <=> N-Succinyl-2-L-amino-6-oxoheptanedioate + L-Glutamate (R04475, EC 2.6.1.17). Catalysed by N-succinyldiaminopimelate aminotransferase: OVA14_09180.
* N-Succinyl-LL-2,6-diaminoheptanedioate <=> LL-2,6-Diaminoheptanedioate. N-Succinyl-LL-2,6-diaminoheptanedioate + H2O <=> Succinate + LL-2,6-Diaminoheptanedioate (R02734, EC 3.5.1.18). Catalysed by succinyl-diaminopimelate desuccinylase: dapE (OVA14_08985).
* L-Homoserine <=> O-Phospho-L-homoserine. ATP + L-Homoserine <=> ADP + O-Phospho-L-homoserine (R01771, EC 2.7.1.39). Catalysed by homoserine kinase: thrB (OVA14_00725).
* L-Homocysteine <=> L-Methionine. 5-Methyltetrahydropteroyltri-L-glutamate + L-Homocysteine <=> Tetrahydropteroyltri-L-glutamate + L-Methionine (R04405, EC 2.1.1.14). Catalysed by 5-methyltetrahydropteroyltriglutamate--homocysteine methyltransferase: metE (OVA14_12045).
* Phenylacetic acid <=> Phenylacetyl-CoA. ATP + Phenylacetic acid + CoA <=> AMP + Diphosphate + Phenylacetyl-CoA (R02539, EC 6.2.1.30). Catalysed by phenylacetate-CoA ligase: paaF (OVA14_05175).
* Phenylacetyl-CoA <=> 2-(1,2-Epoxy-1,2-dihydrophenyl)acetyl-CoA. Phenylacetyl-CoA + Oxygen + NADPH + H+ <=> 2-(1,2-Epoxy-1,2-dihydrophenyl)acetyl-CoA + H2O + NADP+ (R09838, EC 1.14.13.149). Catalysed by ring-1,2-phenylacetyl-CoA epoxidase subunit PaaD: paaJ (OVA14_05150).
* Nicotinate D-ribonucleotide <=> Deamino-NAD+. ATP + Nicotinate D-ribonucleotide <=> Diphosphate + Deamino-NAD+ (R03005, EC 2.7.7.18). Catalysed by nicotinate-nucleotide adenylyltransferase: nadD (OVA14_12470).
* (2S,3R)-3-Hydroxybutane-1,2,3-tricarboxylate <=> Succinate. (2S,3R)-3-Hydroxybutane-1,2,3-tricarboxylate <=> Pyruvate + Succinate (R00409, EC 4.1.3.30). Catalysed by isocitrate/methylisocitrate lyase: aceA (OVA14_09430); methylisocitrate lyase: prpB (OVA14_01420).
* Enzyme N6-(dihydrolipoyl)lysine <=> Enzyme N6-(lipoyl)lysine. Enzyme N6-(dihydrolipoyl)lysine + NAD+ <=> Enzyme N6-(lipoyl)lysine + NADH + H+ (R07618, EC 1.8.1.4). Catalysed by dihydrolipoyl dehydrogenase: lpdA.
* N-Acetyl-L-glutamate <=> N-Acetyl-L-glutamate 5-phosphate. ATP + N-Acetyl-L-glutamate <=> ADP + N-Acetyl-L-glutamate 5-phosphate (R02649, EC 2.7.2.8). Catalysed by acetylglutamate kinase: argB (OVA14_00030).
* N-Acetyl-L-glutamate 5-phosphate <=> N-Acetyl-L-glutamate 5-semialdehyde. N-Acetyl-L-glutamate 5-semialdehyde + Orthophosphate + NADP+ <=> N-Acetyl-L-glutamate 5-phosphate + NADPH + H+ (R03443, EC 1.2.1.38). Catalysed by N-acetyl-gamma-glutamyl-phosphate reductase: argC (OVA14_00040).
* Pantetheine 4'-phosphate <=> Dephospho-CoA. ATP + Pantetheine 4'-phosphate <=> Diphosphate + Dephospho-CoA (R03035, EC 2.7.7.3). Catalysed by pantetheine-phosphate adenylyltransferase: coaD (OVA14_00980).
* 2-Dehydro-3-deoxy-D-arabino-heptonate 7-phosphate <=> 3-Dehydroquinate. 2-Dehydro-3-deoxy-D-arabino-heptonate 7-phosphate <=> 3-Dehydroquinate + Orthophosphate (R03083, EC 4.2.3.4). Catalysed by 3-dehydroquinate synthase: aroB (OVA14_11070).
* Acetate <=> Acetyl-CoA. ATP + Acetate + CoA <=> AMP + Diphosphate + Acetyl-CoA (R00235, EC 6.2.1.1). Catalysed by acetyl-CoA synthetase: acs (OVA14_06950).
* 2-Oxo-3-hydroxy-4-phosphobutanoate <=> O-Phospho-4-hydroxy-L-threonine. O-Phospho-4-hydroxy-L-threonine + 2-Oxoglutarate <=> 2-Oxo-3-hydroxy-4-phosphobutanoate + L-Glutamate (R05085, EC 2.6.1.52). Catalysed by phosphoserine aminotransferase: serC.
* Orotate + 5-Phospho-alpha-D-ribose 1-diphosphate <=> Orotidine 5'-phosphate. Orotidine 5'-phosphate + Diphosphate <=> Orotate + 5-Phospho-alpha-D-ribose 1-diphosphate (R01870, EC 2.4.2.10). Catalysed by orotate phosphoribosyltransferase: pyrE (OVA14_05750).
* L-Histidine <=> Urocanate. L-Histidine <=> Urocanate + Ammonia (R01168, EC 4.3.1.3). Catalysed by histidine ammonia-lyase: hutH (OVA14_02635).
* 4-Imidazolone-5-propanoate <=> N-Formimino-L-glutamate. 4-Imidazolone-5-propanoate + H2O <=> N-Formimino-L-glutamate (R02288, EC 3.5.2.7). Catalysed by imidazolonepropionase: hutI (OVA14_02625).
* Isocitrate <=> Glyoxylate. Isocitrate <=> Succinate + Glyoxylate (R00479, EC 4.1.3.1). Catalysed by isocitrate/methylisocitrate lyase: aceA.
* (2S)-Lactyl-2-diphospho-5'-guanosine + 7,8-Didemethyl-8-hydroxy-5-deazariboflavin <=> Coenzyme F420-0. 7,8-Didemethyl-8-hydroxy-5-deazariboflavin + (2S)-Lactyl-2-diphospho-5'-guanosine <=> Coenzyme F420-0 + GMP (R09398, EC 2.7.8.28). Catalysed by LPPG:FO 2-phospho-L-lactate transferase: cofD (OVA14_00955).
* Coenzyme F420-0 <=> Coenzyme F420-1. Coenzyme F420-0 + GTP + L-Glutamate <=> Coenzyme F420-1 + GDP + Orthophosphate (R09399, EC 6.3.2.31). Catalysed by dehydro coenzyme F420 reductase / coenzyme F420-0:L-glutamate ligase / coenzyme F420-1:gamma-L-glutamate ligase: cofE (OVA14_00975).
* Coenzyme F420-1 <=> Coenzyme F420. Coenzyme F420-1 + GTP + L-Glutamate <=> Coenzyme F420 + GDP + Orthophosphate (R09400, EC 6.3.2.34). Catalysed by dehydro coenzyme F420 reductase / coenzyme F420-0:L-glutamate ligase / coenzyme F420-1:gamma-L-glutamate ligase: cofE.
* L-Threonine <=> 2-Oxobutanoate. L-Threonine <=> 2-Oxobutanoate + Ammonia (R00996, EC 4.3.1.19). Catalysed by threonine dehydratase: ilvA (OVA14_08070).
* D-Fructose 6-phosphate <=> D-Glucosamine 6-phosphate. L-Glutamine + D-Fructose 6-phosphate <=> L-Glutamate + D-Glucosamine 6-phosphate (R00768, EC 2.6.1.16). Catalysed by glutamine---fructose-6-phosphate transaminase (isomerizing): glmS (OVA14_02365).
* UDP-N-acetyl-alpha-D-glucosamine <=> UDP-N-acetyl-3-(1-carboxyvinyl)-D-glucosamine. Phosphoenolpyruvate + UDP-N-acetyl-alpha-D-glucosamine <=> UDP-N-acetyl-3-(1-carboxyvinyl)-D-glucosamine + Orthophosphate (R00660, EC 2.5.1.7). Catalysed by UDP-N-acetylglucosamine 1-carboxyvinyltransferase: murA (OVA14_08550).
* L-Aspartate <=> beta-Alanine. L-Aspartate <=> beta-Alanine + CO2 (R00489, EC 4.1.1.11). Catalysed by aspartate 1-decarboxylase: panD (OVA14_07545).
* (R)-Pantoate + beta-Alanine <=> Pantothenate. ATP + (R)-Pantoate + beta-Alanine <=> AMP + Diphosphate + Pantothenate (R02473, EC 6.3.2.1). Catalysed by pantoate--beta-alanine ligase: panC (OVA14_02975).
* Pantothenate <=> D-4'-Phosphopantothenate. ATP + Pantothenate <=> ADP + D-4'-Phosphopantothenate (R03018, EC 2.7.1.33). Catalysed by type I pantothenate kinase: coaA (OVA14_02370).
* Sarcosine <=> Glycine. Sarcosine + H2O + Oxygen <=> Glycine + Formaldehyde + Hydrogen peroxide (R00610, EC 1.5.3.1). Catalysed by sarcosine oxidase: solA (OVA14_03275).
* L-Serine <=> Pyruvate. L-Serine <=> Pyruvate + Ammonia (R00220, EC 4.3.1.19). Catalysed by threonine dehydratase: ilvA.
* dTDP-glucose <=> dTDP-4-oxo-6-deoxy-D-glucose. dTDP-glucose <=> dTDP-4-oxo-6-deoxy-D-glucose + H2O (R06513, EC 4.2.1.46). Catalysed by dTDP-glucose 4,6-dehydratase: rfbB (OVA14_07680).
* GDP <=> GTP. ATP + GDP <=> ADP + GTP (R00330, EC 2.7.4.6). Catalysed by nucleoside-diphosphate kinase: ndk.
* L-Glutamate <=> L-Glutamyl 5-phosphate. ATP + L-Glutamate <=> ADP + L-Glutamyl 5-phosphate (R00239, EC 2.7.2.11). Catalysed by glutamate 5-kinase: proB (OVA14_12485).
* (R)-2-Methylmalate <=> 2-Methylmaleate. (R)-2-Methylmalate <=> 2-Methylmaleate + H2O (R03896, EC 4.2.1.35). Catalysed by 3-isopropylmalate/(R)-2-methylmalate dehydratase small subunit: leuD (OVA14_08545).
* 2-Methylmaleate <=> D-erythro-3-Methylmalate. 2-Methylmaleate + H2O <=> D-erythro-3-Methylmalate (R03898, EC 4.2.1.35). Catalysed by 3-isopropylmalate/(R)-2-methylmalate dehydratase small subunit: leuD.
* alpha-D-Glucose 6-phosphate <=> D-Glucose 1-phosphate. D-Glucose 1-phosphate <=> alpha-D-Glucose 6-phosphate (R00959, EC 5.4.2.2). Catalysed by phosphoglucomutase: pgm (OVA14_06105).
* alpha-Isopropylmalate <=> 2-Isopropylmaleate + H2O (R03968, EC 4.2.1.33). Catalysed by 3-isopropylmalate/(R)-2-methylmalate dehydratase small subunit: leuD.
* (2R,3S)-3-Isopropylmalate <=> 2-Isopropylmaleate + H2O (R04001, EC 4.2.1.33). Catalysed by 3-isopropylmalate/(R)-2-methylmalate dehydratase small subunit: leuD.
* D-Glucose 1-phosphate <=> D-Glucose 6-phosphate (R08639, EC 5.4.2.2). Catalysed by phosphoglucomutase: pgm.
* D-Ribose 5-phosphate + D-Glyceraldehyde 3-phosphate + L-Glutamine <=> Pyridoxal phosphate. D-Ribose 5-phosphate + D-Glyceraldehyde 3-phosphate + L-Glutamine <=> Pyridoxal phosphate + L-Glutamate + 3 H2O + Orthophosphate (R10089, EC 4.3.3.6). Catalysed by pyridoxal 5'-phosphate synthase pdxS subunit: pdxS (OVA14_10930); pyridoxal 5'-phosphate synthase pdxT subunit: pdxT (OVA14_10935).
* 2-Oxoadipate <=> Glutaryl-CoA. 2-Oxoadipate + CoA + NAD+ <=> Glutaryl-CoA + CO2 + NADH + H+ (R01933, EC 1.2.1.-). Catalysed by dihydrolipoyl dehydrogenase: lpdA.
* L-Glutamate <=> L-Glutamine. L-Glutamine + H2O <=> L-Glutamate + Ammonia (R00256, EC 3.5.1.2, 6.3.5.5). Catalysed by carbamoyl-phosphate synthase large subunit: carB; carbamoyl-phosphate synthase small subunit: carA; phosphoribosylformylglycinamidine synthase subunit PurQ / glutaminase: purQ.
* L-Glutamate <=> D-Glutamate (R00260, EC 5.1.1.3). Catalysed by glutamate racemase: murI (OVA14_09240).
* 2-Oxoglutarate <=> L-Glutamate. 2 L-Glutamate + NADP+ <=> L-Glutamine + 2-Oxoglutarate + NADPH + H+ (R00114, EC 1.4.1.13). Catalysed by glutamate synthase (NADPH) large chain: gltB.
* Acetate <=> Acetyl adenylate. ATP + Acetate <=> Diphosphate + Acetyl adenylate (R00316, EC 6.2.1.1). Catalysed by acetyl-CoA synthetase: acs.
* Acetyl adenylate <=> Acetyl-CoA. Acetyl adenylate + CoA <=> AMP + Acetyl-CoA (R00236, EC 6.2.1.1). Catalysed by acetyl-CoA synthetase: acs.
* Pyruvate <=> Acetyl-CoA. Pyruvate + CoA + NAD+ <=> Acetyl-CoA + CO2 + NADH + H+ (R00209, EC 1.2.1.104). Catalysed by pyruvate dehydrogenase E1 component: aceE (OVA14_10465); dihydrolipoyl dehydrogenase: lpdA; pyruvate dehydrogenase E2 component (dihydrolipoyllysine-residue acetyltransferase): sucB (OVA14_10655).
* Phosphoenolpyruvate <=> Pyruvate. Nucleoside triphosphate + Pyruvate <=> NDP + Phosphoenolpyruvate (R02320, EC 2.7.1.40). Catalysed by pyruvate kinase: pyk.
* Enolpyruvoyl-2-diphospho-5'-guanosine <=> Dehydro coenzyme F420-0. Enolpyruvoyl-2-diphospho-5'-guanosine + 7,8-Didemethyl-8-hydroxy-5-deazariboflavin <=> GMP + Dehydro coenzyme F420-0 (R12648, EC 2.7.8.28). Catalysed by LPPG:FO 2-phospho-L-lactate transferase: cofD.
* Dehydro coenzyme F420-0 <=> Coenzyme F420-0. Coenzyme F420-0 + FMN <=> Dehydro coenzyme F420-0 + Reduced FMN (R12720, EC 1.3.8.17). Catalysed by dehydro coenzyme F420 reductase / coenzyme F420-0:L-glutamate ligase / coenzyme F420-1:gamma-L-glutamate ligase: cofE.
* 2-Oxoglutarate <=> Succinyl-CoA. 2-Oxoglutarate + CoA + NAD+ <=> Succinyl-CoA + CO2 + NADH + H+ (R08549, EC 1.2.1.105). Catalysed by dihydrolipoyl dehydrogenase: lpdA.
* D-Glutamate <=> D-Glutamine. D-Glutamine + H2O <=> D-Glutamate + Ammonia (R01579, EC 3.5.1.2). Catalysed by phosphoribosylformylglycinamidine synthase subunit PurQ / glutaminase: purQ.
* Itaconate <=> Itaconyl-CoA. ATP + Itaconate + CoA <=> ADP + Orthophosphate + Itaconyl-CoA (R02404, EC 6.2.1.5). Catalysed by succinyl-CoA synthetase alpha subunit: sucD; succinyl-CoA synthetase beta subunit: sucC.
* D-Ribulose 5-phosphate <=> D-Ribulose. ATP + D-Ribulose <=> ADP + D-Ribulose 5-phosphate (R01526, EC 2.7.1.16). Catalysed by L-ribulokinase: araB (OVA14_06775).
* GDP <=> GTP. GTP + Pyruvate <=> GDP + Phosphoenolpyruvate (R00430, EC 2.7.1.40). Catalysed by pyruvate kinase: pyk.
* Guanine <=> GMP. GMP + Diphosphate <=> Guanine + 5-Phospho-alpha-D-ribose 1-diphosphate (R01229, EC 2.4.2.8). Catalysed by hypoxanthine phosphoribosyltransferase: hpt (OVA14_03035).
* Xanthine <=> Xanthosine 5'-phosphate. Xanthosine 5'-phosphate + Diphosphate <=> Xanthine + 5-Phospho-alpha-D-ribose 1-diphosphate (R02142, EC 2.4.2.8). Catalysed by hypoxanthine phosphoribosyltransferase: hpt.
* Tetrahydrofolate <=> 10-Formyltetrahydrofolate. 10-Formyltetrahydrofolate + H2O <=> Formate + Tetrahydrofolate (R00944, EC 3.5.1.10). Catalysed by formyltetrahydrofolate deformylase: purU (OVA14_02020).
* dATP <=> dADP. dATP + Pyruvate <=> dADP + Phosphoenolpyruvate (R01138, EC 2.7.1.40). Catalysed by pyruvate kinase: pyk.
* IMP <=> Hypoxanthine. IMP + Diphosphate <=> Hypoxanthine + 5-Phospho-alpha-D-ribose 1-diphosphate (R01132, EC 2.4.2.8). Catalysed by hypoxanthine phosphoribosyltransferase: hpt.
* CDP <=> CMP. ATP + CMP <=> ADP + CDP (R00512, EC 2.7.4.25). Catalysed by CMP/dCMP kinase: cmk (OVA14_13300).
* dCTP <=> dUTP. dCTP + H2O <=> dUTP + Ammonia (R02325, EC 3.5.4.13). Catalysed by dCTP deaminase: dcd (OVA14_05250).
* dUDP <=> dUMP. ATP + dUMP <=> ADP + dUDP (R02098, EC 2.7.4.9). Catalysed by dTMP kinase: tmk.
* alpha-D-Ribose 1-phosphate <=> D-Ribose 5-phosphate (R01057, EC 5.4.2.2). Catalysed by phosphoglucomutase: pgm.
* UMP <=> Uracil. UMP + Diphosphate <=> Uracil + 5-Phospho-alpha-D-ribose 1-diphosphate (R00966, EC 2.4.2.9). Catalysed by uracil phosphoribosyltransferase: upp (OVA14_06235); pyrimidine operon attenuation protein / uracil phosphoribosyltransferase: pyrR (OVA14_11090).
* L-Arabinose <=> L-Ribulose (R01761, EC 5.3.1.4). Catalysed by L-arabinose isomerase: araA (OVA14_06785).
* Nicotinate D-ribonucleotide <=> Deamino-NAD+. Deamino-NAD+ + H2O <=> AMP + Nicotinate D-ribonucleotide (R03004, EC 3.6.1.22). Catalysed by NAD+ diphosphatase: nudC (OVA14_09110).
* dGDP <=> dGTP. dGTP + Pyruvate <=> dGDP + Phosphoenolpyruvate (R01858, EC 2.7.1.40). Catalysed by pyruvate kinase: pyk.
* dCDP <=> dCMP. ATP + dCMP <=> ADP + dCDP (R01665, EC 2.7.4.25). Catalysed by CMP/dCMP kinase: cmk.
* O-Phospho-L-serine <=> L-Cysteine. O-Phospho-L-serine + Hydrogen sulfide <=> L-Cysteine + Orthophosphate (R07274, EC 2.5.1.47). Catalysed by cysteine synthase: cysK.
* L-Ribulose 5-phosphate <=> L-Ribulose. ATP + L-Ribulose <=> ADP + L-Ribulose 5-phosphate (R02439, EC 2.7.1.16). Catalysed by L-ribulokinase: araB.
* Propanoate <=> Propanoyl-CoA. ATP + Propanoate + CoA <=> AMP + Diphosphate + Propanoyl-CoA (R00925, EC 6.2.1.1). Catalysed by acetyl-CoA synthetase: acs.
* Glycerone <=> Glycerone phosphate. Phosphoenolpyruvate + Glycerone <=> Pyruvate + Glycerone phosphate (R01012, EC 2.7.1.121). Catalysed by phosphoenolpyruvate---glycerone phosphotransferase subunit DhaK: dhaK (OVA14_11920).
* D-Galactose <=> D-Tagatose (R13545, EC 5.3.1.4). Catalysed by L-arabinose isomerase: araA.
* sn-Glycerol 3-phosphate <=> Glycerol. ATP + Glycerol <=> ADP + sn-Glycerol 3-phosphate (R00847, EC 2.7.1.30). Catalysed by glycerol kinase: glpK (OVA14_11930).
* N-Acetyl-D-glucosamine 6-phosphate <=> N-Acetylmuramic acid 6-phosphate. (R)-Lactate + N-Acetyl-D-glucosamine 6-phosphate <=> N-Acetylmuramic acid 6-phosphate + H2O (R08555, EC 4.2.1.126). Catalysed by N-acetylmuramic acid 6-phosphate etherase: murQ (OVA14_08365).
* CDP-diacylglycerol <=> Phosphatidylglycerophosphate. CDP-diacylglycerol + sn-Glycerol 3-phosphate <=> CMP + Phosphatidylglycerophosphate (R01801, EC 2.7.8.5). Catalysed by CDP-diacylglycerol---glycerol-3-phosphate 3-phosphatidyltransferase: pgsA (OVA14_00200).
* Cys-Gly <=> Glycine + L-Cysteine. Cys-Gly + H2O <=> L-Cysteine + Glycine (R00899, EC 3.4.11.2). Catalysed by aminopeptidase N: pepN (OVA14_12790).
* R-S-Cysteinylglycine <=> S-Substituted L-cysteine. R-S-Cysteinylglycine + H2O <=> S-Substituted L-cysteine + Glycine (R04951, EC 3.4.11.2). Catalysed by aminopeptidase N: pepN.
* ITP <=> IDP. ATP + IDP <=> ADP + ITP (R00722, EC 2.7.4.6). Catalysed by nucleoside-diphosphate kinase: ndk.
* Nicotinamide D-ribonucleotide <=> NAD+. NAD+ + H2O <=> AMP + Nicotinamide D-ribonucleotide (R00103, EC 3.6.1.22). Catalysed by NAD+ diphosphatase: nudC.
* Nicotinamide D-ribonucleotide <=> NAD+. ATP + Nicotinamide D-ribonucleotide <=> Diphosphate + NAD+ (R00137, EC 2.7.7.18). Catalysed by nicotinate-nucleotide adenylyltransferase: nadD.
* L-Rhamnose <=> L-Rhamnulose (R02437, EC 5.3.1.14). Catalysed by L-rhamnose isomerase / sugar isomerase: rhaI (OVA14_03840).
* Pantetheine <=> Pantetheine 4'-phosphate. ATP + Pantetheine <=> ADP + Pantetheine 4'-phosphate (R02971, EC 2.7.1.33). Catalysed by type I pantothenate kinase: coaA.
* Reduced coenzyme F420 <=> Coenzyme F420. Coenzyme F420 + Hydrogen <=> Reduced coenzyme F420 (R03025, EC 1.12.98.1). Catalysed by coenzyme F420 hydrogenase subunit beta: OVA14_09495.
* Carbamate <=> Carbamoyl phosphate. ATP + Carbamate <=> ADP + Carbamoyl phosphate (R01395, EC 6.3.5.5). Catalysed by carbamoyl-phosphate synthase large subunit: carB; carbamoyl-phosphate synthase small subunit: carA.
* Glutaminyl-tRNA <=> L-Glutamyl-tRNA(Gln). Glutaminyl-tRNA + L-Glutamate + Orthophosphate + ADP <=> L-Glutamyl-tRNA(Gln) + L-Glutamine + ATP + H2O (R03905, EC 6.3.5.7). Catalysed by aspartyl-tRNA(Asn)/glutamyl-tRNA(Gln) amidotransferase subunit B: gatB (OVA14_09970); aspartyl-tRNA(Asn)/glutamyl-tRNA(Gln) amidotransferase subunit C: gatC (OVA14_09960).
* Selenohomocysteine <=> L-Selenomethionine. Selenohomocysteine + 5-Methyltetrahydropteroyltri-L-glutamate <=> L-Selenomethionine + Tetrahydropteroyltri-L-glutamate (R09365, EC 2.1.1.14). Catalysed by 5-methyltetrahydropteroyltriglutamate--homocysteine methyltransferase: metE.

[Other genes on the map]
* atpE (OVA14_00630): F-type H+-transporting ATPase subunit c [K02110]
* atpD (OVA14_00605): F-type H+/Na+-transporting ATPase subunit beta [K02112; EC 7.1.2.2, 7.2.2.1]
* coxB (OVA14_12820): cytochrome c oxidase subunit II [K02275; EC 7.1.1.9]

Name of this pathway: Metabolic pathways - Agrococcus sp. SL85
KEGG pathway agrs01100
Class: Pathway map

[Modules complete in this genome]
* Cysteine biosynthesis, serine => cysteine (M00021)
* Histidine biosynthesis, PRPP => histidine (M00026)
* De novo purine biosynthesis, PRPP + glutamine => IMP (M00048)
* Adenine ribonucleotide biosynthesis, IMP => ADP,ATP (M00049)
* Citrate cycle, second carbon oxidation, 2-oxoglutarate => oxaloacetate (M00011)
* Gluconeogenesis, oxaloacetate => fructose-6P (M00003)
* C5 isoprenoid biosynthesis, non-mevalonate pathway (M00096)
* UDP-Glc biosynthesis, Glc => UDP-Glc (M00549)
* UDP-Gal biosynthesis, Gal => UDP-Gal (M00554)
* Isoleucine biosynthesis, threonine => 2-oxobutanoate => isoleucine (M00570)
* Pyruvate oxidation, pyruvate => acetyl-CoA (M00307)
* Arginine biosynthesis, ornithine => arginine (M00844)
* Pyridoxal phosphate biosynthesis, R5P + glyceraldehyde-3P + glutamine => pyridoxal-P (M00916)
* Ornithine-ammonia cycle (M00978)
